Path2Models BMID000000140962: Nitrotoluene degradation
Organism: Geobacter uraniireducens (strain Rf4)
1 reaction and 7 genes.
The model assigns no subsystems; reactions are grouped by the KEGG pathway of their KEGG reaction, so a group may be only a fragment of its pathway. Arrows are two-way because the pipeline did not curate directions.

1. R08034 (MNXR17778_i), EC 1.12.7.2, 1.12.99.6, 1.2.7.1, 1.2.7.4, 1.2.99.2, 2.1.1.245
   2,4-Diamino-6-nitrotoluene <=> 2,4-Diamino-6-hydroxylaminotoluene  (intracellular)
   Genes: Gura_0480 or Gura_0616 or Gura_0618 or Gura_2493 or Gura_0872 or Gura_1943 or Gura_1946
   KEGG R08034